One subsystem of SRR9205606.asm1 (Gibbons-Lab/2021_microbiome_course_data), a genome-scale metabolic model of an organism or community that the file does not name: 8 reactions and 7 genes.
The model file names no subsystems; reactions are grouped by the subsystem or pathway that their identifiers have in BiGG, VMH, KEGG or MetaCyc, so a group may be only a fragment of its pathway.

- DAMP + DATP <-> 2 DADP in the cytosol. Adenylate kinase (d form), encoded by k141_93_14.
- ADPglucose + H2O -> AMP + D-Glucose 1-phosphate + 2 H+ in the cytosol. ADPglucose diphosphatase (EC 3.6.1.13, 3.6.1.21, 3.6.1.9), no gene assigned.
- H2O + 3'-Phosphoadenylyl sulfate -> Adenosine 5'-phosphosulfate + Phosphate in the cytosol. 3'-Phospho-5'-adenylyl sulfate 3'-phosphohydrolase (EC 3.1.3.7), encoded by k141_135_159.
- CMP + CTP <-> 2 CDP in the cytosol. Adenylate kinase, encoded by k141_93_14.
- CTP + DCMP <-> CDP + DCDP in the cytosol. Adenylate kinase, encoded by k141_93_14.
- DUDP + H2O -> DUMP + H+ + Phosphate in the cytosol. Nucleoside-diphosphatase (dUDP) (EC 3.6.1.23), encoded by k141_105_153.
- ATP + DIDP; 2'-deoxyinosine-5'-diphosphate(3-) <-> ADP + DITP(4-) in the cytosol. Nucleoside-diphosphate kinase (ATP dIDP) (EC 2.7.4.6), encoded by k141_39_31 or k141_93_14.
- ATP + H+ + Sulfate -> Adenosine 5'-phosphosulfate + Diphosphate in the cytosol. Sulfate adenylyltransferase (EC 2.7.7.4), encoded by k141_135_161 or (k141_135_162 and k141_135_163).

Genes: k141_93_14, k141_135_159, k141_105_153, k141_39_31, k141_135_161, k141_135_162, k141_135_163

Subsystem: Nucleotides